De Novo Triacylglycerol Biosynthesis TG(16:0/18:0/18:1(11Z)) (SMP0017678, PW018553)

Organism: Homo sapiens
Category: Metabolite Pathway / Metabolic

Description:
A triglyceride (TG, triacylglycerol, TAG, or triacylglyceride) is an ester derived from glycerol and three fatty acids. Triglycerides are the main constituents of body fat in humans and other animals, as well as vegetable fat. They are also present in the blood to enable the bidirectional transference of adipose fat and blood glucose from the liver, and are a major component of human skin oils. (Wikipedia) De novo biosynthesis of triglycerides is also known as the phosphatidic acid pathway, and it is mainly associated with the liver and adipose tissue. All membrane-localized enzymes are coloured dark green in the image. First, dihydroxyacetone phosphate (or glycerone phosphate) from glycolysis is used by the cytosolic enzyme glycerol-3-phosphate dehydrogenase [NAD(+)] to synthesize sn-glycerol 3-phosphate. Second, the mitochondrial outer membrane enzyme glycerol-3-phosphate acyltransferase esterifies an acyl-group to the sn-1 position of sn-glycerol 3-phosphate to form 1-acyl-sn-glycerol 3-phosphate (lysophosphatidic acid or LPA). The next three steps are localized to the endoplasmic reticulum membrane. The enzyme 1-acyl-sn-glycerol-3-phosphate acyltransferase converts LPA into phosphatidic acid (1,2-diacyl-sn-glycerol 3-phosphate) by esterifying an acyl-group to the sn-2 position of the glycerol backbone. Next, magnesium-dependent phosphatidate phosphatase catalyzes the conversion of phosphatidic acid into diacylglycerol. Last, the enzyme diacylglycerol O-acyltransferase synthesizes triacylglycerol from diacylglycerol and a fatty acyl-CoA.

Reactions:
1. NADH + Dihydroxyacetone phosphate + Hydrogen Ion => NAD + Glycerol 3-phosphate; catalysed by Glycerol-3-phosphate dehydrogenase [NAD(+)], cytoplasmic (GPD1)
2. Palmityl-CoA + Glycerol 3-phosphate => Coenzyme A + LPA(16:0/0:0); catalysed by Glycerol-3-phosphate acyltransferase 1, mitochondrial (GPAM)
3. Stearoyl-CoA + LPA(16:0/0:0) => Coenzyme A + PA(16:0/18:0); catalysed by 1-acyl-sn-glycerol-3-phosphate acyltransferase alpha (AGPAT1)
4. Water + PA(16:0/18:0) => DG(16:0/18:0/0:0) + Phosphate; catalysed by Phosphatidate phosphatase LPIN1 (LPIN1)
5. DG(16:0/18:0/0:0) + cis-Vaccenoyl-CoA => Coenzyme A + TG(16:0/18:0/18:1(11Z)); catalysed by Diacylglycerol O-acyltransferase 1 (DGAT1)

Linked pathways:
Glycolysis via Dihydroxyacetone phosphate

Proteins:
Glycerol-3-phosphate acyltransferase 1, mitochondrial (GPAM, Q9HCL2); Glycerol-3-phosphate dehydrogenase [NAD(+)], cytoplasmic (GPD1, P21695); 1-acyl-sn-glycerol-3-phosphate acyltransferase alpha (AGPAT1, Q99943); Diacylglycerol O-acyltransferase 1 (DGAT1, O75907); Phosphatidate phosphatase LPIN1 (LPIN1, Q14693)

Metabolites:
Coenzyme A; DG(16:0/18:0/0:0); Dihydroxyacetone phosphate; Glycerol 3-phosphate; Hydrogen Ion; LPA(16:0/0:0); NAD; NADH; PA(16:0/18:0); Palmityl-CoA; Phosphate; Stearoyl-CoA; TG(16:0/18:0/18:1(11Z)); Water; cis-Vaccenoyl-CoA

References:
PMID 18238778, PMID 21873652, PMID 16214399, PMID 8944226, PMID 24549054, PMID 7772607, PMID 14702039, PMID 17974005